Glycolysis / Gluconeogenesis in Lactiplantibacillus plantarum
Subsystem of Lactobacillus plantarum strain Nizo2264 (Tjmoutinho/Lactobacillus), a genome-scale metabolic model of Lactiplantibacillus plantarum. It holds 21 reactions and 39 genes.
The model file names no subsystems; reactions are grouped by the subsystem or pathway that their identifiers have in BiGG, VMH, KEGG or MetaCyc, so a group may be only a fragment of its pathway.

- ATP + Oxaloacetate -> ADP + CO2 + Phosphoenolpyruvate in the cytosol. ATP:oxaloacetate carboxy-lyase (transphosphorylating;phosphoenolpyruvate-forming) (EC 4.1.1.49), encoded by 1590_._238_._peg_._1594.
- Oxaloacetate + ITP <-> CO2 + Phosphoenolpyruvate + IDP in the cytosol. ITP:oxaloacetate carboxy-lyase (adding ITP; phosphoenolpyruvate-forming) (EC 4.1.1.32), encoded by 1590_._238_._peg_._1092.
- ATP + Pyruvate <-> ADP + Phosphoenolpyruvate + H+ in the cytosol. ATP:pyruvate 2-O-phosphotransferase (EC 2.7.1.40), encoded by 1590_._238_._peg_._171.
- 2-Phospho-D-glycerate <-> H2O + Phosphoenolpyruvate in the cytosol. 2-phospho-D-glycerate hydro-lyase (phosphoenolpyruvate-forming) (EC 4.2.1.11), encoded by 1590_._238_._peg_._2947.
- H2O + Salicin-6P -> beta-D-Glucose 6-phosphate + Saligenin in the cytosol. Salicin 6-phosphate glucohydrolase (EC 3.2.1.86), encoded by (1590_._238_._peg_._1283 or 1590_._238_._peg_._1509 or 1590_._238_._peg_._1510 or 1590_._238_._peg_._1513 or 1590_._238_._peg_._1761 or 1590_._238_._peg_._1854 or 1590_._238_._peg_._2234 or 1590_._238_._peg_._2235 or 1590_._238_._peg_._2843) or (1590_._238_._peg_._1283 or 1590_._238_._peg_._1509 or 1590_._238_._peg_._1510 or 1590_._238_._peg_._1513 or 1590_._238_._peg_._1761 or 1590_._238_._peg_._1854 or 1590_._238_._peg_._2234 or 1590_._238_._peg_._2235 or 1590_._238_._peg_._2843).
- beta-D-Glucose 6-phosphate <-> D-fructose-6-phosphate in the cytosol. beta-D-Glucose 6-phosphate ketol-isomerase (EC 5.3.1.9), encoded by 1590_._238_._peg_._2020.
- ATP + beta-D-Glucose <-> ADP + H+ + beta-D-Glucose 6-phosphate in the cytosol. ATP:beta-D-glucose 6-phosphotransferase (EC 2.7.1.1, 2.7.1.2), encoded by 1590_._238_._peg_._1132.
- D-glucose-6-phosphate <-> beta-D-Glucose 6-phosphate in the cytosol. alpha-D-Glucose 6-phosphate ketol-isomerase (EC 5.1.3.15, 5.3.1.9), encoded by 1590_._238_._peg_._2020.
- NAD + Phosphate + Glyceraldehyde3-phosphate <-> NADH + H+ + 1,3-Bisphospho-D-glycerate in the cytosol. D-Glyceraldehyde-3-phosphate:NAD+ oxidoreductase(phosphorylating) (EC 1.2.1.12, 1.2.1.59), encoded by 1590_._238_._peg_._2950.
- ATP + 3-Phosphoglycerate <-> ADP + 1,3-Bisphospho-D-glycerate in the cytosol. ATP:3-phospho-D-glycerate 1-phosphotransferase (EC 2.7.2.3), encoded by 1590_._238_._peg_._2949.
- Oxaloacetate + GTP -> CO2 + GDP + Phosphoenolpyruvate in the cytosol. GTP:oxaloacetate carboxy-lyase (adding GTP;phosphoenolpyruvate-forming) (EC 4.1.1.32), encoded by 1590_._238_._peg_._1092.
- NAD + L-Lactate <-> NADH + Pyruvate + H+ in the cytosol. (S)-Lactate:NAD+ oxidoreductase (EC 1.1.1.27), encoded by (1590_._238_._peg_._2316 or 1590_._238_._peg_._2485 or 1590_._238_._peg_._2636 or 1590_._238_._peg_._478 or 1590_._238_._peg_._762) or (1590_._238_._peg_._2316 or 1590_._238_._peg_._2485 or 1590_._238_._peg_._2636 or 1590_._238_._peg_._478 or 1590_._238_._peg_._762).
- Pyruvate + TPP + H+ -> CO2 + 2-Hydroxyethyl-ThPP in the cytosol. pyruvate:thiamin diphosphate acetaldehydetransferase (decarboxylating) (EC 1.2.4.1, 2.2.1.6, 4.1.1.1), encoded by 1590_._238_._peg_._2391 or (1590_._238_._peg_._378 and 1590_._238_._peg_._379).
- Lipoamide + 2-Hydroxyethyl-ThPP <-> TPP + S-Acetyldihydrolipoamide in the cytosol. 2-(alpha-Hydroxyethyl)thiamine diphosphate:lipoamide (EC 1.2.4.1), encoded by 1590_._238_._peg_._378 and 1590_._238_._peg_._379.
- Acetyl-CoA + Dihydrolipoamide <-> CoA + S-Acetyldihydrolipoamide in the cytosol. acetyl-CoA:enzyme N6-(dihydrolipoyl)lysine S-acetyltransferase (EC 2.3.1.12), encoded by 1590_._238_._peg_._377.
- Glyceraldehyde3-phosphate <-> Glycerone-phosphate in the cytosol. D-glyceraldehyde-3-phosphate aldose-ketose-isomerase (EC 5.3.1.1), encoded by 1590_._238_._peg_._2948.
- H2O + Arbutin-6P -> Quinol + beta-D-Glucose 6-phosphate in the cytosol. Arbutin 6-phosphate glucohydrolase (EC 3.2.1.86), encoded by (1590_._238_._peg_._1283 or 1590_._238_._peg_._1509 or 1590_._238_._peg_._1510 or 1590_._238_._peg_._1513 or 1590_._238_._peg_._1761 or 1590_._238_._peg_._1854 or 1590_._238_._peg_._2234 or 1590_._238_._peg_._2235 or 1590_._238_._peg_._2843) or (1590_._238_._peg_._1283 or 1590_._238_._peg_._1509 or 1590_._238_._peg_._1510 or 1590_._238_._peg_._1513 or 1590_._238_._peg_._1761 or 1590_._238_._peg_._1854 or 1590_._238_._peg_._2234 or 1590_._238_._peg_._2235 or 1590_._238_._peg_._2843).
- 2-Phospho-D-glycerate <-> 3-Phosphoglycerate in the cytosol. 2-Phospho-D-glycerate 2,3-phosphomutase (EC 5.4.2.1, 5.4.2.11, 5.4.2.12), encoded by 1590_._238_._peg_._1881 or 1590_._238_._peg_._586.
- NAD + Ethanol <-> NADH + H+ + Acetaldehyde in the cytosol. Ethanol:NAD+ oxidoreductase (EC 1.1.1.1, 1.1.1.71), encoded by (1590_._238_._peg_._1046 or 1590_._238_._peg_._1414 or 1590_._238_._peg_._1788 or 1590_._238_._peg_._2661 or 1590_._238_._peg_._824) or (1590_._238_._peg_._1046 or 1590_._238_._peg_._1414 or 1590_._238_._peg_._1788 or 1590_._238_._peg_._2661 or 1590_._238_._peg_._824).
- Glucose-1-phosphate <-> D-glucose-6-phosphate in the cytosol. alpha-D-Glucose 1-phosphate 1,6-phosphomutase (EC 5.4.2.2, 5.4.2.5), encoded by 1590_._238_._peg_._2973 or (1590_._238_._peg_._1368 or 1590_._238_._peg_._690).
- D-Glucose <-> beta-D-Glucose in the cytosol. D-glucose 1-epimerase (EC 5.1.3.3), encoded by 1590_._238_._peg_._1536 or 1590_._238_._peg_._30.

Genes: 1590_._238_._peg_._1594, 1590_._238_._peg_._378, 1590_._238_._peg_._379, 1590_._238_._peg_._1092, 1590_._238_._peg_._171, 1590_._238_._peg_._1283, 1590_._238_._peg_._1509, 1590_._238_._peg_._1510, 1590_._238_._peg_._1513, 1590_._238_._peg_._1761, 1590_._238_._peg_._1854, 1590_._238_._peg_._2234, 1590_._238_._peg_._2235, 1590_._238_._peg_._2843, 1590_._238_._peg_._2950, 1590_._238_._peg_._2020, 1590_._238_._peg_._2316, 1590_._238_._peg_._2485, 1590_._238_._peg_._2636, 1590_._238_._peg_._478, 1590_._238_._peg_._762, 1590_._238_._peg_._2948, 1590_._238_._peg_._377, 1590_._238_._peg_._1132, 1590_._238_._peg_._2949, 1590_._238_._peg_._1881, 1590_._238_._peg_._586, 1590_._238_._peg_._1046, 1590_._238_._peg_._1414, 1590_._238_._peg_._1788, 1590_._238_._peg_._2661, 1590_._238_._peg_._824, 1590_._238_._peg_._2391, 1590_._238_._peg_._2947, 1590_._238_._peg_._2973, 1590_._238_._peg_._1368, 1590_._238_._peg_._690, 1590_._238_._peg_._1536, 1590_._238_._peg_._30